# Flagellar assembly - Limnohabitans sp. MORI2
KEGG pathway limm02040
Organism: Limnohabitans sp. MORI2 (Prokaryotes > Bacteria > Betaproteobacteria > Limnohabitans)
Projected from a reference pathway through KEGG orthologs, so not all of it need apply to this organism.
Only part of this genome's gene assignments is listed here.
Class: Cellular Processes > Cell motility

Genes
  flgB (LMORI2_04940): flagellar basal-body rod protein FlgB [K02387]
  flgC (LMORI2_04950): flagellar basal-body rod protein FlgC [K02388]
  flgD (LMORI2_04960): flagellar basal-body rod modification protein FlgD [K02389]
  flgG (LMORI2_04990): flagellar basal-body rod protein FlgG [K02392]
  flgH (LMORI2_05000): flagellar L-ring protein FlgH [K02393]
  flhA (LMORI2_04760): flagellar biosynthesis protein FlhA [K02400]
  flhB (LMORI2_05350): flagellar biosynthesis protein FlhB [K02401]
  fliA (LMORI2_04790): RNA polymerase sigma factor FliA [K02405]
  fliD (LMORI2_05050): flagellar hook-associated protein 2 [K02407]
  fliE (LMORI2_05230): flagellar hook-basal body complex protein FliE [K02408]
  fliI (LMORI2_05280): flagellum-specific ATP synthase [K02412; EC 7.4.2.8]
  fliM (LMORI2_04730): flagellar motor switch protein FliM [K02416]
  fliP (LMORI2_05320): flagellar biosynthesis protein FliP [K02419]
  fliQ (LMORI2_05330): flagellar biosynthesis protein FliQ [K02420]
  fliR (LMORI2_05340): flagellar biosynthesis protein FliR [K02421]
  fliS (LMORI2_04810): flagellar secretion chaperone FliS [K02422]
  motA (LMORI2_04820): chemotaxis protein MotA [K02556]
  rpoD (LMORI2_15010): RNA polymerase primary sigma factor [K03086]
  rpoN (LMORI2_23290): RNA polymerase sigma-54 factor [K03092]
